Pyrimidine synthesis in Streptococcus pneumoniae GA60190
Subsystem of AGORA2 Streptococcus pneumoniae GA60190, a genome-scale metabolic model of Streptococcus pneumoniae GA60190, version 2.01. It holds 22 reactions and 16 genes.

reaction | equation | compartment | EC | gene rule | PMID
Carbamoyl-Phosphate Synthase (Glutamine-Hydrolysing) | 2 ATP + L-glutamine + H2O + Bicarbonate -> 2 ADP + Carbamoyl phosphate + L-glutamate + 2 H+ + phosphate | cytosol | 6.3.5.5 | 1105120.3.1205_1.peg or 1105120.3.1206_4.peg | -
aspartate carbamoyltransferase | L-aspartate + Carbamoyl phosphate -> N-Carbamoyl-L-aspartate + H+ + phosphate | cytosol | 2.1.3.2 | 1105120.3.1207_5.peg | -
Dihydroorotase | (S)-dihydroorotate + H2O <-> N-Carbamoyl-L-aspartate + H+ | cytosol | 3.5.2.3 | 1105120.3.1104_6.peg | -
CTP Synthase (Glutamine) | ATP + L-glutamine + H2O + UTP -> ADP + CTP + L-glutamate + 2 H+ + phosphate | cytosol | 6.3.4.2 | 1105120.3.452_19.peg | -
Fumarate dependent DHORD | (S)-dihydroorotate + Fumarate -> Orotate + Succinate | cytosol | 1.3.98.1 | 1105120.3.726_9.peg or 1105120.3.924_8.peg | -
Orotidine-5-phosphate pyrophosphate phosphoribosyltransferase | Orotate + 5-Phospho-alpha-D-ribose 1-diphosphate -> Orotidine 5-phosphate + Diphosphate | cytosol | 2.4.2.10 | 1105120.3.665_13.peg | -
Orotidine-5-Phosphate Decarboxylase | H+ + Orotidine 5-phosphate -> CO2 + UMP | cytosol | 4.1.1.23 | 1105120.3.664_14.peg | -
Uridine Kinase (ATP:Uridine) | ATP + Uridine -> ADP + H+ + UMP | cytosol | 2.7.1.213, 2.7.1.48 | CN14_RS08650 | -
cytidine kinase (dCTP:Cytidine) | Cytidine + dCTP -> CMP + dCDP + H+ | cytosol | 2.7.1.48 | CN14_RS08650 | -
cytidine kinase (dUTP:Cytidine) | Cytidine + dUTP -> CMP + dUDP + H+ | cytosol | 2.7.1.48 | CN14_RS08650 | -
cytidine kinase (dATP:Cytidine) | Cytidine + dATP -> CMP + dADP + H+ | cytosol | 2.7.1.48 | CN14_RS08650 | -
cytidine kinase (dGTP:Cytidine) | Cytidine + dGTP -> CMP + dGDP + H+ | cytosol | 2.7.1.48 | CN14_RS08650 | -
cytidine kinase (dTTP:Cytidine) | Cytidine + dTTP -> CMP + dTDP + H+ | cytosol | 2.7.1.48 | CN14_RS08650 | -
uridine kinase (GTP:Uridine) | GTP + Uridine -> GDP + H+ + UMP | cytosol | 2.7.1.48 | CN14_RS08650 | -
uridine kinase (ITP:Uridine) | ITP(3-) + Uridine -> H+ + IDP(3-) + UMP | cytosol | 2.7.1.48 | CN14_RS08650 | -
uridine kinase (UTP:Uridine) | Uridine + UTP -> H+ + UDP + UMP | cytosol | 2.7.1.48 | CN14_RS08650 | -
uridine kinase (dCTP:Uridine) | dCTP + Uridine -> dCDP + H+ + UMP | cytosol | 2.7.1.48 | CN14_RS08650 | -
uridine kinase (dUTP:Uridine) | dUTP + Uridine -> dUDP + H+ + UMP | cytosol | 2.7.1.48 | CN14_RS08650 | -
uridine kinase (dATP:Uridine) | dATP + Uridine -> dADP + H+ + UMP | cytosol | 2.7.1.48 | CN14_RS08650 | -
uridine kinase (dGTP:Uridine) | dGTP + Uridine -> dGDP + H+ + UMP | cytosol | 2.7.1.48 | CN14_RS08650 | -
uridine kinase (dTTP:Uridine) | dTTP + Uridine -> dTDP + H+ + UMP | cytosol | 2.7.1.48 | CN14_RS08650 | -
yUMP synthetase | alpha-D-Ribose 5-phosphate + uracil <-> H2O + Pseudouridine 5-phosphate | cytosol | 4.2.1.70 | (CN14_RS10355 and CN14_RS08660) or (CN14_RS11630 and unknown genes and CN14_RS07485 and (CN14_RS06275 or CN14_RS04620)) | -

Genes: 1105120.3.1207_5.peg, 1105120.3.1205_1.peg, 1105120.3.1206_4.peg, 1105120.3.452_19.peg, 1105120.3.726_9.peg, 1105120.3.924_8.peg, 1105120.3.1104_6.peg, 1105120.3.664_14.peg, 1105120.3.665_13.peg, CN14_RS08650, CN14_RS10355, CN14_RS08660, CN14_RS11630, CN14_RS07485, CN14_RS06275, CN14_RS04620